Path2Models BMID000000141156: genome-scale metabolic model of Escherichia coli (strain SE11)
Generated automatically from KEGG and MetaCyc with the SuBliMinaL Toolbox for the Path2Models project (PMID 24180668). The file also holds 2270 placeholder transport steps without genes, one for each metabolite, which are not listed.

The model has 2438 reactions, 4475 metabolites and 2060 genes. Metabolites by compartment: intracellular 2221, extracellular 2221, biomass 33.
The model assigns no subsystems; reactions are grouped by the KEGG pathway of their KEGG reaction, so a group may be only a fragment of its pathway. Arrows are two-way because the pipeline did not curate directions.

Subsystems (reactions, genes):
- Reactions with no subsystem: 1002, 737
- Purine metabolism: 113, 158
- Pyrimidine metabolism: 91, 95
- Arginine and proline metabolism: 60, 90
- Glycolysis / Gluconeogenesis: 50, 98
- Amino sugar and nucleotide sugar metabolism: 47, 76
- Pyruvate metabolism: 46, 95
- Fatty acid biosynthesis: 43, 15
- Glyoxylate and dicarboxylate metabolism: 41, 85
- Cysteine and methionine metabolism: 41, 46
- Glycine, serine and threonine metabolism: 37, 70
- Pentose phosphate pathway: 35, 65
- Starch and sucrose metabolism: 35, 49
- Galactose metabolism: 35, 52
- Fatty acid degradation: 35, 28
- Porphyrin and chlorophyll metabolism: 35, 42
- Phenylalanine, tyrosine and tryptophan biosynthesis: 34, 42
- Phenylalanine metabolism: 34, 62
- Fructose and mannose metabolism: 33, 67
- Alanine, aspartate and glutamate metabolism: 32, 67
- Methane metabolism: 31, 89
- Carbon fixation pathways in prokaryotes: 31, 84
- Glycerophospholipid metabolism: 30, 50
- Ubiquinone and other terpenoid-quinone biosynthesis: 29, 35
- Folate biosynthesis: 29, 31
- Nicotinate and nicotinamide metabolism: 29, 32
- Pentose and glucuronate interconversions: 28, 47
- Citrate cycle (TCA cycle): 26, 50
- Butanoate metabolism: 26, 57
- Fatty acid elongation: 25, 16
- One carbon pool by folate: 25, 24
- Tyrosine metabolism: 24, 30
- Valine, leucine and isoleucine biosynthesis: 24, 33
- Vitamin B6 metabolism: 24, 17
- Glutathione metabolism: 23, 32
- Pantothenate and CoA biosynthesis: 23, 46
- Nitrogen metabolism: 23, 47
- Aminoacyl-tRNA biosynthesis: 23, 51
- Propanoate metabolism: 21, 41
- Lipopolysaccharide biosynthesis: 21, 29
- Carbon fixation in photosynthetic organisms: 20, 48
- Valine, leucine and isoleucine degradation: 19, 18
- Biotin metabolism: 19, 19
- Sulfur metabolism: 18, 33
- Terpenoid backbone biosynthesis: 16, 23
- Lysine biosynthesis: 16, 26
- Ascorbate and aldarate metabolism: 15, 34
- Benzoate degradation: 14, 24
- Peptidoglycan biosynthesis: 14, 23
- Selenocompound metabolism: 14, 25
- Thiamine metabolism: 14, 16
- Riboflavin metabolism: 13, 18
- Glycerolipid metabolism: 12, 24
- alpha-Linolenic acid metabolism: 12, 11
- Biosynthesis of unsaturated fatty acids: 11, 14
- Tryptophan metabolism: 11, 16
- beta-Alanine metabolism: 10, 19
- Cyanoamino acid metabolism: 10, 15
- Histidine metabolism: 10, 16
- Dioxin degradation: 8, 14
- Chlorocyclohexane and chlorobenzene degradation: 8, 4
- Taurine and hypotaurine metabolism: 8, 17
- Lysine degradation: 7, 14
- Aminobenzoate degradation: 7, 12
- D-Glutamine and D-glutamate metabolism: 7, 22
- Tropane, piperidine and pyridine alkaloid biosynthesis: 7, 10
- Xylene degradation: 7, 14
- Inositol phosphate metabolism: 6, 6
- Phosphonate and phosphinate metabolism: 6, 9
- Streptomycin biosynthesis: 6, 9
- Lipoic acid metabolism: 6, 4
- Steroid degradation: 6, 1
- C5-Branched dibasic acid metabolism: 5, 17
- Toluene degradation: 5, 7
- Chloroalkane and chloroalkene degradation: 5, 7
- Geraniol degradation: 4, 5
- Ether lipid metabolism: 4, 1
- Arachidonic acid metabolism: 4, 3
- Nitrotoluene degradation: 4, 7
- Phenylpropanoid biosynthesis: 4, 2
- Biosynthesis of siderophore group nonribosomal peptides: 3, 8
- Glucosinolate biosynthesis: 3, 4
- Isoquinoline alkaloid biosynthesis: 3, 5
- Butirosin and neomycin biosynthesis: 3, 5
- Sphingolipid metabolism: 3, 2
- Retinol metabolism: 3, 3
- Penicillin and cephalosporin biosynthesis: 2, 2
- Novobiocin biosynthesis: 2, 5
- Caprolactam degradation: 2, 5
- Fluorobenzoate degradation: 2, 2
- D-Alanine metabolism: 2, 8
- Polyketide sugar unit biosynthesis: 2, 4
- Naphthalene degradation: 2, 4
- Ethylbenzene degradation: 2, 6
- Limonene and pinene degradation: 2, 3
- Primary bile acid biosynthesis: 2, 2
- Synthesis and degradation of ketone bodies: 1, 1
- Styrene degradation: 1, 2
- Benzoxazinoid biosynthesis: 1, 3
- Biosynthesis of vancomycin group antibiotics: 1, 2
- Tetracycline biosynthesis: 1, 4
- Aflatoxin biosynthesis: 1, 4
- Biosynthesis of type II polyketide products: 1, 2
- Linoleic acid metabolism: 1, 1
- Zeatin biosynthesis: 1, 1
- Glycosaminoglycan degradation: 1, 1
- Biosynthesis of ansamycins: 1, 2
- Bisphenol degradation: 1, 1

Biomass reaction BIOMASS_REACTION: glycine + L-tyrosine zwitterion + L-aspartate(1-) + L-lysinium(1+) + L-threonine zwitterion + L-isoleucine zwitterion + L-leucine zwitterion + L-valine zwitterion + L-argininium(1+) + L-asparagine zwitterion + glutamate(1-) + L-glutamine zwitterion + L-proline + L-histidine zwitterion + L-alanine zwitterion + L-serine + L-cysteine zwitterion + L-methionine zwitterion + L-phenylalanine + L-tryptophan zwitterion + AMP + GMP(3-) + CMP + UMP(2-) + dAMP + dGMP(2-) + dCMP(2-) + dTMP + glycogen + ATP => ADP + phosphate + biomass